Reactions with no subsystem in Plasmodium vivax
Subsystem of Plasmodium vivax Sal-1_GCF_000002415.2.faa (wupeng1998/PEAR), a genome-scale metabolic model of Plasmodium vivax. It holds 92 reactions and 2 genes.

reaction | equation | compartment | EC | gene rule | PMID
Glutaredoxin reductase | Glutaredoxin (oxidized) + 2 Reduced glutathione → Glutaredoxin (reduced) + Oxidized glutathione | cytosol | 1.8.4.2 | XP_001613085.1 or XP_001616093.1 | -
Carboxylic acid dissociation | H+ + Bicarbonate ⇌ Carbonic acid | cytosol | - | none (spontaneous) | -
2C-methyl-D-erythritol 2,4 cyclodiphosphate dehydratase (FRDX) | 2-C-methyl-D-erythritol 2,4-cyclodiphosphate + 2 Reduced ferredoxin + H+ → 2 Oxidized ferredoxin + 1-hydroxy-2-methyl-2-(E)-butenyl 4-diphosphate + H2O | cytosol | - | - | -
1,5-Diaminopentane exchange | 1,5-Diaminopentane → | extracellular space | - | - | -
4-Amino-5-hydroxymethyl-2-methylpyrimidin e exchange | 4-Amino-5-hydroxymethyl-2-methylpyrimidine → | extracellular space | - | - | -
4-Hydroxy-benzyl alcohol exchange | 4-Hydroxy-benzyl alcohol → | extracellular space | - | - | -
Exchange reaction for hydroxy proline | Trans 4 Hydroxy L proline → | extracellular space | - | - | -
EX_5mdru1p_e | 5-Methylthio-5-deoxy-D-ribulose 1-phosphate → | extracellular space | - | - | -
L-alanine-D-glutamate-meso-2,6-diaminoheptanedioate exchange | L-alanine-D-glutamate-meso-2,6-diaminoheptanedioate → | extracellular space | - | - | -
Acetate exchange | Acetate → | extracellular space | - | - | -
Acetaldehyde exchange | Acetaldehyde → | extracellular space | - | - | -
N-Acetyl-D-glucosamine exchange | N-Acetyl-D-glucosamine → | extracellular space | - | - | -
L-Alanine exchange | L-Alanine → | extracellular space | - | - | -
L-Arginine exchange | L-Arginine → | extracellular space | - | - | -
L-Asparagine exchange | L-Asparagine → | extracellular space | - | - | -
L-Aspartate exchange | L-Aspartate → | extracellular space | - | - | -
Benzoate exchange | Benzoate → | extracellular space | - | - | -
Calcium exchange | Calcium ⇌ | extracellular space | 3.6.3.8 | - | -
Chloride exchange | Chloride ⇌ | extracellular space | - | - | -
CO2 exchange | CO2 → | extracellular space | - | - | -
Co2+ exchange | Co2+ ⇌ | extracellular space | - | - | -
Cu2+ exchange | Copper ⇌ | extracellular space | - | - | -
L-Cysteine exchange | L-Cysteine → | extracellular space | - | - | -
Dihydroxyacetone exchange | Dihydroxyacetone → | extracellular space | - | - | -
1-deoxy-D-xylulose Exchange | 1-deoxy-D-xylulose → | extracellular space | - | - | -
Fe2+ exchange | Fe2+ ⇌ | extracellular space | - | - | -
Fe3+ exchange | Iron (Fe3+) ⇌ | extracellular space | - | - | -
Ferrypyoverdine  P putida KT2440 specific  exchange | Ferrypyoverdine P putida KT2440 specific → | extracellular space | - | - | -
EX fol LPAREN e RPAREN | Folate → | extracellular space | - | - | -
Formate exchange | Formate → | extracellular space | - | - | -
Fumarate exchange | Fumarate → | extracellular space | - | - | -
Glycolaldehyde exchange | Glycolaldehyde → | extracellular space | - | - | -
D-Gluconate exchange | D-Gluconate → | extracellular space | - | - | -
L-Glutamine exchange | L-Glutamine → | extracellular space | - | - | -
L-Glutamate exchange | L-Glutamate → | extracellular space | - | - | -
Glycine exchange | Glycine → | extracellular space | - | - | -
Glycerol exchange | Glycerol → | extracellular space | - | - | -
Oxidized glutathione exchange | Oxidized glutathione → | extracellular space | - | - | -
Reduced glutathione exchange | Reduced glutathione → | extracellular space | - | - | -
Guanine exchange | Guanine → | extracellular space | - | - | -
H2O exchange | H2O ⇌ | extracellular space | - | - | -
Hydrogen sulfide exchange | Hydrogen sulfide → | extracellular space | - | - | -
H+ exchange | H+ ⇌ | extracellular space | - | - | -
L-Histidine exchange | L-Histidine → | extracellular space | - | - | -
Hypoxanthine exchange | Hypoxanthine → | extracellular space | - | - | -
L-Isoleucine exchange | L-Isoleucine → | extracellular space | - | - | -
Myo-Inositol exchange | Myo-Inositol → | extracellular space | - | - | -
K+ exchange | Potassium ⇌ | extracellular space | - | - | -
D-lactate exchange | D-Lactate → | extracellular space | - | - | -
L-Lactate exchange | L-Lactate → | extracellular space | - | - | -
L-Leucine exchange | L-Leucine → | extracellular space | - | - | -
L-Lysine exchange | L-Lysine → | extracellular space | - | - | -
Methanol exchange | Methanol → | extracellular space | - | - | -
L-Methionine exchange | L-Methionine → | extracellular space | - | - | -
Mg exchange | Magnesium ⇌ | extracellular space | - | - | -
Mn2+ exchange | Manganese ⇌ | extracellular space | - | - | -
Nicotinamide exchange | Nicotinamide → | extracellular space | - | - | -
Ammonia exchange | Ammonium ⇌ | extracellular space | - | - | -
Nitrite exchange | Nitrite → | extracellular space | - | - | -
Nitrate exchange | Nitrate → | extracellular space | - | - | -
O2 exchange | O2 ⇌ | extracellular space | - | - | -
Octadecenoate (n-C18:1) exchange | Octadecenoate (n-C18:1) → | extracellular space | - | - | -
Orotate exchange | Orotate → | extracellular space | - | - | -
L-Phenylalanine exchange | L-Phenylalanine → | extracellular space | - | - | -
Phosphate exchange | Phosphate ⇌ | extracellular space | - | - | -
(R)-Pantothenate exchange | (R)-Pantothenate → | extracellular space | - | - | -
L-Proline exchange | L-Proline → | extracellular space | - | - | -
Pyridoxine exchange | Pyridoxine → | extracellular space | - | - | -
Pyoverdine  P putida specific  exchange | Pyoverdine P putida specific → | extracellular space | - | - | -
Pyruvate exchange | Pyruvate → | extracellular space | - | - | -
EX s LPAREN e RPAREN | Sulfur → | extracellular space | - | - | -
Salmochelin S4 exchange | Salmochelin-S4 → | extracellular space | - | - | -
Salmochelin S4 Fe III exchange | Salmochelin-S4-Fe-III → | extracellular space | - | - | -
L-Serine exchange | L-Serine → | extracellular space | - | - | -
Shikimate exchange | Shikimate → | extracellular space | - | - | -
Spermidine exchange | Spermidine → | extracellular space | - | - | -
Succinate exchange | Succinate → | extracellular space | - | - | -
L-tartrate exchange | L-tartrate → | extracellular space | - | - | -
Thiamin exchange | Thiamin → | extracellular space | - | - | -
L-Threonine exchange | L-Threonine → | extracellular space | - | - | -
Thymine exchange | Thymine → | extracellular space | - | - | -
L-Tryptophan exchange | L-Tryptophan → | extracellular space | - | - | -
L-Tyrosine exchange | L-Tyrosine → | extracellular space | - | - | -
Undecaprenyl phosphate exchange | Undecaprenyl phosphate → | extracellular space | - | - | -
Uracil exchange | Uracil → | extracellular space | - | - | -
Urea exchange | Urea → | extracellular space | - | - | -
L-Valine exchange | L-Valine → | extracellular space | - | - | -
Xanthine exchange | Xanthine → | extracellular space | - | - | -
Zinc exchange | Zinc ⇌ | extracellular space | - | - | -
Biomass reaction | 0.000223 10-Formyltetrahydrofolate + 0.513689 L-Alanine + 0.000223 S-Adenosyl-L-methionine + 0.295792 L-Arginine + 0.241055 L-Asparagine + 0.241055 L-Aspartate + 54.1248 ATP + 0.005205 Calcium + 0.005205 Chloride + 0.000576 Coenzyme A + 0.0001 Co2+ + 0.133508 CTP + 0.000709 Copper + 0.09158 L-Cysteine + 0.026166 DATP + 0.027017 DCTP + 0.027017 DGTP + 0.026166 DTTP + 0.000223 Flavin adenine dinucleotide oxidized + 0.006715 Fe2+ + 0.007808 Iron (Fe3+) + 0.26316 L-Glutamine + 0.26316 L-Glutamate + 0.612638 Glycine + 0.215096 GTP + 48.6015 H2O + 0.094738 L-Histidine + 0.290529 L-Isoleucine + 0.195193 Potassium + 0.450531 L-Leucine + 0.343161 L-Lysine + 0.153686 L-Methionine + 0.008675 Magnesium + 0.000223 5,10-Methylenetetrahydrofolate + 0.000691 Manganese + 0.0001 Menaquinol 8 + 0.001831 Nicotinamide adenine dinucleotide + 0.000447 Nicotinamide adenine dinucleotide phosphate + 0.185265 L-Phenylalanine + 0.221055 L-Proline + 0.000223 Pyridoxal 5'-phosphate + 0.000223 Riboflavin C17H20N4O6 + 0.215792 L-Serine + 0.004338 Sulfate + 0.000223 5,6,7,8-Tetrahydrofolate + 0.000223 Thiamine diphosphate + 0.253687 L-Threonine + 0.056843 L-Tryptophan + 0.137896 L-Tyrosine + 0.1 Undecaprenyl-diphospho-N-acetylmuramoyl-(N-acetylglucosamine)-L-ala-D-glu-meso-2,6-diaminopimeloyl-D-ala-D-ala + 0.144104 UTP + 0.423162 L-Valine + 0.000341 Zinc → 53.95 ADP + 53.95 H+ + 53.9457 Phosphate + 0.773903 Diphosphate | cytosol | - | - | -
D-Glucose exchange | D-Glucose ⇌ | extracellular space | - | - | -
Sulfate exchange | Sulfate ⇌ | extracellular space | - | - | -

Genes: XP_001613085.1, XP_001616093.1